Organism: Escherichia coli IAI1
Category: Metabolite Pathway / Metabolic
Propagated by homology from SMP0000816

Description
Galactarate is a naturally occurring dicarboxylic acid analog of D-galactose. E. coli can use both diacid sugars galactarate and D-glucarate as the sole source of carbon for growth. The initial step in the degradation of galactarate is its dehydration to 5-dehydro-4-deoxy-D-glucarate(2--) by galactarate dehydratase. Glucaric acid can also be dehydrated by a glucarate dehydratase resulting in water and 5-dehydro-4-deoxy-D-glucarate(2--). The 5-dehydro-4-deoxy-D-glucarate(2--) is then metabolized by a alpha-dehydro-beta-deoxy-D-glucarate aldolase resulting in pyruvic acid and a tartonate semialdehyde. Pyruvic acid interacts with coenzyme A through a NAD driven Pyruvate dehydrogenase complex resulting in a carbon dioxide, an NADH and an acetyl-CoA. The tartronate semialdehyde interacts with a hydrogen ion through a NADPH driven tartronate semialdehyde reductase resulting in a NADP and a glyceric acid. The glyceric acid is phosphorylated by an ATP-driven glycerate kinase 2 resulting in an ADP, a hydrogen ion and a 2-phosphoglyceric acid. The latter compound is dehydrated by an enolase resulting in the release of water and a phosphoenolpyruvic acid. The phosphoenolpyruvic acid interacts with a hydrogen ion through an ADP driven pyruvate kinase resulting in an ATP and a pyruvic acid. The pyruvic acid then interacts with water and an ATP through a phosphoenolpyruvate synthetase resulting in the release of a hydrogen ion, a phosphate, an AMP and a Phosphoenolpyruvic acid.

References
PMID 9278503, PMID 16738553, PMID 2407727, PMID 1705543, PMID 9205837, PMID 4942326, PMID 2513001, PMID 16516921, PMID 2674937, PMID 9023191, PMID 9097039, PMID 9097040

Pathway: D-Glucarate and D-Galactarate Degradation (SMP0398033, PW408798)